Cardiolipin Biosynthesis CL(13:0/a-13:0/i-14:0/18:0) (PW272485)

Organism: Mus musculus
Category: Metabolic
Propagated by homology from PW197995

Description:
Cardiolipin (CL) is an important component of the inner mitochondrial membrane where it constitutes about 20% of the total lipid composition. It is essential for the optimal function of numerous enzymes that are involved in mitochondrial energy metabolism (Wikipedia). Cardiolipin biosynthesis occurs mainly in the mitochondria, but there also exists an alternative synthesis route for CDP-diacylglycerol that takes place in the endoplasmic reticulum. This second route may supplement this pathway. All membrane-localized enzymes are coloured dark green in the image. First, dihydroxyacetone phosphate (or glycerone phosphate) from glycolysis is used by the cytosolic enzyme glycerol-3-phosphate dehydrogenase [NAD(+)] to synthesize sn-glycerol 3-phosphate. Second, the mitochondrial outer membrane enzyme glycerol-3-phosphate acyltransferase esterifies an acyl-group to the sn-1 position of sn-glycerol 3-phosphate to form 1-acyl-sn-glycerol 3-phosphate (lysophosphatidic acid or LPA). Third, the enzyme 1-acyl-sn-glycerol-3-phosphate acyltransferase converts LPA into phosphatidic acid (PA or 1,2-diacyl-sn-glycerol 3-phosphate) by esterifying an acyl-group to the sn-2 position of the glycerol backbone. PA is then transferred to the inner mitochondrial membrane to continue cardiolipin synthesis. Fourth, magnesium-dependent phosphatidate cytidylyltransferase catalyzes the conversion of PA into CDP-diacylglycerol. Fifth, CDP-diacylglycerol--glycerol-3-phosphate 3-phosphatidyltransferase synthesizes phosphatidylglycerophosphate (PGP). Sixth, phosphatidylglycerophosphatase and protein-tyrosine phosphatase dephosphorylates PGP to form phosphatidylglycerol (PG). Last, cardiolipin synthase catalyzes the synthesis of cardiolipin by transferring a phosphatidyl group from a second CDP-diacylglycerol to PG. It requires a divalent metal cation cofactor.

Proteins:
Glycerol-3-phosphate dehydrogenase [NAD(+)], cytoplasmic (Gpd1, P13707); Glycerol-3-phosphate dehydrogenase [NAD(+)], cytoplasmic (Gpd1, Q5DTS5); 1-Acyl-sn-glycerol-3-phosphate acyltransferase epsilon (Agpat5, Q9D1E8); 1-acyl-sn-glycerol-3-phosphate acyltransferase epsilon (Agpat5, Q8CGN6); Phosphatidate cytidylyltransferase 2 (Cds2, Q99L43); Phosphatidate cytidylyltransferase 2 (Cds2, Q6NSU1); CDP-diacylglycerol--glycerol-3-phosphate 3-phosphatidyltransferase, mitochondrial (Pgs1, Q8BHF7); CDP-diacylglycerol--glycerol-3-phosphate 3-phosphatidyltransferase, mitochondrial (Pgs1, Q8R4R7); Phosphatidylglycerophosphatase and protein-tyrosine phosphatase 1 (Ptpmt1, Q66GT5); Phosphatidylglycerophosphatase and protein-tyrosine phosphatase 1 (Ptpmt1, Q9D622); Glycerol-3-phosphate acyltransferase; Cardiolipin synthase

Genes in the diagram:
Gpam, Crls1

Metabolites:
Anteisotridecanoyl-CoA; Coenzyme A; Cytidine monophosphate; Cytidine triphosphate; Dihydroxyacetone phosphate; Glycerol 3-phosphate; Hydrogen Ion; NAD; NADH; PG(16:0/16:0); Phosphate; Pyrophosphate; Tridecanoyl-CoA; Water

Reactions among these elements:
1. Dihydroxyacetone phosphate + NADH => Glycerol 3-phosphate + NAD; catalyst: Glycerol-3-phosphate dehydrogenase [NAD(+)], cytoplasmic (Gpd1)